One carbon pool by folate in Wolbachia endosymbiont of Drosophila simulans wHa
Subsystem of Path2Models BMID000000142463, a genome-scale metabolic model of Wolbachia endosymbiont of Drosophila simulans wHa. It holds 18 reactions and 7 genes.
The model assigns no subsystems; reactions are grouped by the KEGG pathway of their KEGG reaction, so a group may be only a fragment of its pathway. Arrows are two-way because the pipeline did not curate directions.

reaction | equation | compartment | EC | gene rule | PMID
5,10-methylenetetrahydrofolate,NADPH:dUMP C-methyltransferase | H(+) + (6R)-5,10-methylenetetrahydrofolate + dUMP + NADPH <-> dTMP + NADP(+) + (6S)-5,6,7,8-tetrahydrofolate | intracellular | 2.1.1.148 | wHa_10000 | -
5,6,7,8-tetrahydrofolate:NADP+ oxidoreductase | H(+) + dihydrofolate(2-) + NADPH <-> NADP(+) + (6S)-5,6,7,8-tetrahydrofolate | intracellular | 1.5.1.3 | wHa_07630 | -
dihydrofolate:NADP+ oxidoreductase | H(+) + NADPH + folate <-> dihydrofolate(2-) + NADP(+) | intracellular | 1.5.1.3 | wHa_07630 | -
5,6,7,8-tetrahydrofolate:NAD+ oxidoreductase | H(+) + NADH(2-) + dihydrofolate(2-) <-> (6S)-5,6,7,8-tetrahydrofolate + NAD(+) | intracellular | 1.5.1.3 | wHa_07630 | -
dihydrofolate:NAD+ oxidoreductase | H(+) + NADH(2-) + folate <-> dihydrofolate(2-) + NAD(+) | intracellular | 1.5.1.3 | wHa_07630 | -
5,6,7,8-tetrahydrofolate:NAD+ oxidoreductase | 2 H(+) + 2 NADH(2-) + folate <-> (6S)-5,6,7,8-tetrahydrofolate + 2 NAD(+) | intracellular | 1.5.1.3 | wHa_07630 | -
5,10-methylenetetrahydrofolate:NAD+ oxidoreductase | (6R)-5,10-methylenetetrahydrofolate + NAD(+) <-> NADH(2-) + (6R)-5,10-methenyltetrahydrofolate | intracellular | 1.5.1.15, 1.5.1.5 | wHa_04440 | -
R04326 | H2O + N(1)-(5-phospho-D-ribosyl)glycinamide(1-) + (6R)-5,10-methenyltetrahydrofolate <-> 2 H(+) + N(2)-formyl-N(1)-(5-phospho-D-ribosyl)glycinamide(2-) + (6S)-5,6,7,8-tetrahydrofolate | intracellular | 2.1.2.2 | wHa_06480 | -
10-Formyltetrahydrofolate:5'-phosphoribosylglycinamide formyltransferase | H(+) + N(2)-formyl-N(1)-(5-phospho-D-ribosyl)glycinamide(2-) + (6S)-5,6,7,8-tetrahydrofolate <-> 10-formyltetrahydrofolate(2-) + N(1)-(5-phospho-D-ribosyl)glycinamide(1-) | intracellular | 2.1.2.2 | wHa_06480 or wHa_07480 | -
10-Formyltetrahydrofolate:5'-phosphoribosyl-5-amino-4-imidazolecarboxamide formyltransferase | 10-formyltetrahydrofolate(2-) + 5-amino-1-(5-phospho-D-ribosyl)imidazole-4-carboxamide(2-) <-> 5-formamido-1-(5-phospho-D-ribosyl)imidazole-4-carboxamide(2-) + (6S)-5,6,7,8-tetrahydrofolate | intracellular | 2.1.2.3 | wHa_07480 or wHa_06480 | -
5,10-Methylenetetrahydrofolate:glycine hydroxymethyltransferase | (6R)-5,10-methylenetetrahydrofolate + H2O + glycine <-> L-serine + (6S)-5,6,7,8-tetrahydrofolate | intracellular | 2.1.2.1 | wHa_08660 | -
10-Formyltetrahydrofolate:L-methionyl-tRNA N-formyltransferase | (6S)-5,6,7,8-tetrahydrofolate + N-formylmethionyl-tRNA(fMet) <-> 10-formyltetrahydrofolate(2-) + Met-tRNA(Met) | intracellular | 2.1.2.9 | wHa_07470 | -
5,10-Methenyltetrahydrofolate 5-hydrolase (decyclizing) | H2O + (6R)-5,10-methenyltetrahydrofolate <-> H(+) + 10-formyltetrahydrofolate(2-) | intracellular | 3.5.4.9, 6.3.4.3 | wHa_04440 | -
Formate:tetrahydrofolate ligase (ADP-forming) | ATP + formate + (6S)-5,6,7,8-tetrahydrofolate <-> 10-formyltetrahydrofolate(2-) + ADP + phosphate | intracellular | 3.5.4.9, 6.3.4.3 | wHa_06480 or wHa_07480 | -
5,6,7,8-tetrahydrofolate:NADP+ oxidoreductase | 2 H(+) + 2 NADPH + folate <-> 2 NADP(+) + (6S)-5,6,7,8-tetrahydrofolate | intracellular | 1.5.1.3 | wHa_07630 | -
5,10-methylenetetrahydrofolate:NADP+ oxidoreductase | (6R)-5,10-methylenetetrahydrofolate + NADP(+) <-> (6R)-5,10-methenyltetrahydrofolate + NADPH | intracellular | 1.5.1.5 | wHa_04440 | -
5,10-Methylenetetrahydrofolate:D-alanine 2-hydroxymethyltransferase | D-alanine zwitterion + (6R)-5,10-methylenetetrahydrofolate + H2O <-> 2-methylserine zwitterion + (6S)-5,6,7,8-tetrahydrofolate | intracellular | 2.1.2.7 | wHa_08660 | -
S-aminomethyldihydrolipoylprotein:(6S)-tetrahydrofolate aminomethyltransferase (ammonia-forming) | NH4(+) + dihydrolipoylprotein + (6R)-5,10-methylenetetrahydrofolate <-> (6S)-5,6,7,8-tetrahydrofolate + S(8)-aminomethyldihydrolipoylprotein | intracellular | 2.1.2.10 | wHa_08660 | -

Genes: wHa_06480, wHa_07480, wHa_10000, wHa_08660, wHa_07630, wHa_04440, wHa_07470